A KEGG organism pathway
Organism: Priestia megaterium DSM 319 (Prokaryotes > Bacteria > Bacilli > Priestia)
The steps and any description are KEGG's general ones. This genome's genes are matched to them by orthology.

Reaction sequence 1
(1) Acetyl-[acyl-carrier protein] + Malonyl-[acyl-carrier protein] => Acetoacetyl-[acp]. Acetyl-[acyl-carrier protein] + Malonyl-[acyl-carrier protein] <=> Acetoacetyl-[acp] + CO2 + Acyl-carrier protein (R04355, EC 2.3.1.179). Catalysed by 3-oxoacyl-[acyl-carrier-protein] synthase II: fabF (BMD_0697).
(2) Acetoacetyl-[acp] => (3R)-3-Hydroxybutanoyl-[acyl-carrier protein]. (3R)-3-Hydroxybutanoyl-[acyl-carrier protein] + NADP+ <=> Acetoacetyl-[acp] + NADPH + H+ (R04533, EC 1.1.1.100). Catalysed by 3-oxoacyl-[acyl-carrier protein] reductase: fabG (BMD_0641), BMD_1290, BMD_1976, BMD_2143, BMD_2704, fabG (BMD_3454), fabG (BMD_4112), fabG (BMD_4208).
(3) (3R)-3-Hydroxybutanoyl-[acyl-carrier protein] => But-2-enoyl-[acyl-carrier protein]. (3R)-3-Hydroxybutanoyl-[acyl-carrier protein] <=> But-2-enoyl-[acyl-carrier protein] + H2O (R04428, EC 4.2.1.59). Catalysed by 3-hydroxyacyl-[acyl-carrier-protein] dehydratase: fabZ (BMD_2430), fabZ (BMD_5123).
(4) But-2-enoyl-[acyl-carrier protein] => Butyryl-[acp]. Butyryl-[acp] + NAD+ <=> But-2-enoyl-[acyl-carrier protein] + NADH + H+ (R04429, EC 1.3.1.9). Catalysed by enoyl-[acyl-carrier protein] reductase I: fabI (BMD_3353). Alternatively: Butyryl-[acp] + NADP+ <=> But-2-enoyl-[acyl-carrier protein] + NADPH + H+ (R04430, EC 1.3.1.10, 1.3.1.104). Catalysed by enoyl-[acyl-carrier protein] reductase I: fabI; enoyl-[acyl-carrier protein] reductase III: BMD_0405.
(5) Butyryl-[acp] + Malonyl-[acyl-carrier protein] => 3-Oxohexanoyl-[acp]. Butyryl-[acp] + Malonyl-[acyl-carrier protein] <=> 3-Oxohexanoyl-[acp] + CO2 + Acyl-carrier protein (R04952, EC 2.3.1.179). Catalysed by 3-oxoacyl-[acyl-carrier-protein] synthase II: fabF.
(6) 3-Oxohexanoyl-[acp] => (3R)-3-Hydroxyhexanoyl-[acyl-carrier protein]. (3R)-3-Hydroxyhexanoyl-[acyl-carrier protein] + NADP+ <=> 3-Oxohexanoyl-[acp] + NADPH + H+ (R04953, EC 1.1.1.100). Catalysed by 3-oxoacyl-[acyl-carrier protein] reductase: fabG, BMD_1290, BMD_1976, BMD_2143, BMD_2704.
(7) (3R)-3-Hydroxyhexanoyl-[acyl-carrier protein] => trans-Hex-2-enoyl-[acp]. (3R)-3-Hydroxyhexanoyl-[acyl-carrier protein] <=> trans-Hex-2-enoyl-[acp] + H2O (R04954, EC 4.2.1.59). Catalysed by 3-hydroxyacyl-[acyl-carrier-protein] dehydratase: fabZ.
(8) trans-Hex-2-enoyl-[acp] => Hexanoyl-[acp]. Hexanoyl-[acp] + NAD+ <=> trans-Hex-2-enoyl-[acp] + NADH + H+ (R04955, EC 1.3.1.9). Catalysed by enoyl-[acyl-carrier protein] reductase I: fabI. Alternatively: Hexanoyl-[acp] + NADP+ <=> trans-Hex-2-enoyl-[acp] + NADPH + H+ (R04956, EC 1.3.1.10, 1.3.1.104). Catalysed by enoyl-[acyl-carrier protein] reductase I: fabI; enoyl-[acyl-carrier protein] reductase III: BMD_0405.
(9) Hexanoyl-[acp] + Malonyl-[acyl-carrier protein] => 3-Oxooctanoyl-[acp]. Hexanoyl-[acp] + Malonyl-[acyl-carrier protein] <=> 3-Oxooctanoyl-[acp] + CO2 + Acyl-carrier protein (R04957, EC 2.3.1.179). Catalysed by 3-oxoacyl-[acyl-carrier-protein] synthase II: fabF.
(10) 3-Oxooctanoyl-[acp] => (3R)-3-Hydroxyoctanoyl-[acyl-carrier protein]. (3R)-3-Hydroxyoctanoyl-[acyl-carrier protein] + NADP+ <=> 3-Oxooctanoyl-[acp] + NADPH + H+ (R04536, EC 1.1.1.100). Catalysed by 3-oxoacyl-[acyl-carrier protein] reductase: fabG, BMD_1290, BMD_1976, BMD_2143, BMD_2704.
(11) (3R)-3-Hydroxyoctanoyl-[acyl-carrier protein] => trans-Oct-2-enoyl-[acp]. (3R)-3-Hydroxyoctanoyl-[acyl-carrier protein] <=> trans-Oct-2-enoyl-[acp] + H2O (R04537, EC 4.2.1.59). Catalysed by 3-hydroxyacyl-[acyl-carrier-protein] dehydratase: fabZ.
(12) trans-Oct-2-enoyl-[acp] => Octanoyl-[acp]. Octanoyl-[acp] + NAD+ <=> trans-Oct-2-enoyl-[acp] + NADH + H+ (R04958, EC 1.3.1.9). Catalysed by enoyl-[acyl-carrier protein] reductase I: fabI. Alternatively: Octanoyl-[acp] + NADP+ <=> trans-Oct-2-enoyl-[acp] + NADPH + H+ (R04959, EC 1.3.1.10, 1.3.1.104). Catalysed by enoyl-[acyl-carrier protein] reductase I: fabI; enoyl-[acyl-carrier protein] reductase III: BMD_0405.
(13) Octanoyl-[acp] + Malonyl-[acyl-carrier protein] => 3-Oxodecanoyl-[acp]. Octanoyl-[acp] + Malonyl-[acyl-carrier protein] <=> 3-Oxodecanoyl-[acp] + CO2 + Acyl-carrier protein (R04960, EC 2.3.1.179). Catalysed by 3-oxoacyl-[acyl-carrier-protein] synthase II: fabF.
(14) 3-Oxodecanoyl-[acp] => (3R)-3-Hydroxydecanoyl-[acyl-carrier protein]. (3R)-3-Hydroxydecanoyl-[acyl-carrier protein] + NADP+ <=> 3-Oxodecanoyl-[acp] + NADPH (R04534, EC 1.1.1.100). Catalysed by 3-oxoacyl-[acyl-carrier protein] reductase: fabG, BMD_1290, BMD_1976, BMD_2143, BMD_2704.
(15) (3R)-3-Hydroxydecanoyl-[acyl-carrier protein] => trans-Dec-2-enoyl-[acp]. (3R)-3-Hydroxydecanoyl-[acyl-carrier protein] <=> trans-Dec-2-enoyl-[acp] + H2O (R04535, EC 4.2.1.59). Catalysed by 3-hydroxyacyl-[acyl-carrier-protein] dehydratase: fabZ.
(16) trans-Dec-2-enoyl-[acp] => Decanoyl-[acp]. Decanoyl-[acp] + NAD+ <=> trans-Dec-2-enoyl-[acp] + NADH + H+ (R04961, EC 1.3.1.9). Catalysed by enoyl-[acyl-carrier protein] reductase I: fabI. Alternatively: Decanoyl-[acp] + NADP+ <=> trans-Dec-2-enoyl-[acp] + NADPH + H+ (R04962, EC 1.3.1.10, 1.3.1.104). Catalysed by enoyl-[acyl-carrier protein] reductase I: fabI; enoyl-[acyl-carrier protein] reductase III: BMD_0405.
(17) Decanoyl-[acp] + Malonyl-[acyl-carrier protein] => 3-Oxododecanoyl-[acp]. Decanoyl-[acp] + Malonyl-[acyl-carrier protein] <=> 3-Oxododecanoyl-[acp] + CO2 + Acyl-carrier protein (R04963, EC 2.3.1.179). Catalysed by 3-oxoacyl-[acyl-carrier-protein] synthase II: fabF.
(18) 3-Oxododecanoyl-[acp] => (3R)-3-Hydroxydodecanoyl-[acyl-carrier protein]. (3R)-3-Hydroxydodecanoyl-[acyl-carrier protein] + NADP+ <=> 3-Oxododecanoyl-[acp] + NADPH + H+ (R04964, EC 1.1.1.100). Catalysed by 3-oxoacyl-[acyl-carrier protein] reductase: fabG, BMD_1290, BMD_1976, BMD_2143, BMD_2704.
(19) (3R)-3-Hydroxydodecanoyl-[acyl-carrier protein] => trans-Dodec-2-enoyl-[acp]. (3R)-3-Hydroxydodecanoyl-[acyl-carrier protein] <=> trans-Dodec-2-enoyl-[acp] + H2O (R04965, EC 4.2.1.59). Catalysed by 3-hydroxyacyl-[acyl-carrier-protein] dehydratase: fabZ.
(20) trans-Dodec-2-enoyl-[acp] => Dodecanoyl-[acyl-carrier protein]. Dodecanoyl-[acyl-carrier protein] + NAD+ <=> trans-Dodec-2-enoyl-[acp] + NADH + H+ (R04724, EC 1.3.1.9). Catalysed by enoyl-[acyl-carrier protein] reductase I: fabI. Alternatively: Dodecanoyl-[acyl-carrier protein] + NADP+ <=> trans-Dodec-2-enoyl-[acp] + NADPH + H+ (R04725, EC 1.3.1.10, 1.3.1.104). Catalysed by enoyl-[acyl-carrier protein] reductase I: fabI; enoyl-[acyl-carrier protein] reductase III: BMD_0405.
(21) Dodecanoyl-[acyl-carrier protein] + Malonyl-[acyl-carrier protein] => 3-Oxotetradecanoyl-[acp]. Dodecanoyl-[acyl-carrier protein] + Malonyl-[acyl-carrier protein] <=> 3-Oxotetradecanoyl-[acp] + CO2 + Acyl-carrier protein (R04726, EC 2.3.1.179). Catalysed by 3-oxoacyl-[acyl-carrier-protein] synthase II: fabF.
(22) 3-Oxotetradecanoyl-[acp] => (3R)-3-Hydroxytetradecanoyl-[acyl-carrier protein]. (3R)-3-Hydroxytetradecanoyl-[acyl-carrier protein] + NADP+ <=> 3-Oxotetradecanoyl-[acp] + NADPH + H+ (R04566, EC 1.1.1.100). Catalysed by 3-oxoacyl-[acyl-carrier protein] reductase: fabG, BMD_1290, BMD_1976, BMD_2143, BMD_2704.
(23) (3R)-3-Hydroxytetradecanoyl-[acyl-carrier protein] => trans-Tetradec-2-enoyl-[acp]. (3R)-3-Hydroxytetradecanoyl-[acyl-carrier protein] <=> trans-Tetradec-2-enoyl-[acp] + H2O (R04568, EC 4.2.1.59). Catalysed by 3-hydroxyacyl-[acyl-carrier-protein] dehydratase: fabZ.
(24) trans-Tetradec-2-enoyl-[acp] => Tetradecanoyl-[acp]. Tetradecanoyl-[acp] + NAD+ <=> trans-Tetradec-2-enoyl-[acp] + NADH + H+ (R04966, EC 1.3.1.9). Catalysed by enoyl-[acyl-carrier protein] reductase I: fabI. Alternatively: Tetradecanoyl-[acp] + NADP+ <=> trans-Tetradec-2-enoyl-[acp] + NADPH + H+ (R04967, EC 1.3.1.10, 1.3.1.104). Catalysed by enoyl-[acyl-carrier protein] reductase I: fabI; enoyl-[acyl-carrier protein] reductase III: BMD_0405.
(25) Tetradecanoyl-[acp] + Malonyl-[acyl-carrier protein] => 3-Oxohexadecanoyl-[acp]. Tetradecanoyl-[acp] + Malonyl-[acyl-carrier protein] <=> 3-Oxohexadecanoyl-[acp] + CO2 + Acyl-carrier protein (R04968, EC 2.3.1.179). Catalysed by 3-oxoacyl-[acyl-carrier-protein] synthase II: fabF.
(26) 3-Oxohexadecanoyl-[acp] => (3R)-3-Hydroxypalmitoyl-[acyl-carrier protein]. (3R)-3-Hydroxypalmitoyl-[acyl-carrier protein] + NADP+ <=> 3-Oxohexadecanoyl-[acp] + NADPH + H+ (R04543, EC 1.1.1.100). Catalysed by 3-oxoacyl-[acyl-carrier protein] reductase: fabG, BMD_1290, BMD_1976, BMD_2143, BMD_2704.
(27) (3R)-3-Hydroxypalmitoyl-[acyl-carrier protein] => trans-Hexadec-2-enoyl-[acp]. (3R)-3-Hydroxypalmitoyl-[acyl-carrier protein] <=> trans-Hexadec-2-enoyl-[acp] + H2O (R04544, EC 4.2.1.59). Catalysed by 3-hydroxyacyl-[acyl-carrier-protein] dehydratase: fabZ.
(28) trans-Hexadec-2-enoyl-[acp] => Hexadecanoyl-[acp]. Hexadecanoyl-[acp] + NAD+ <=> trans-Hexadec-2-enoyl-[acp] + NADH + H+ (R04969, EC 1.3.1.9). Catalysed by enoyl-[acyl-carrier protein] reductase I: fabI. Alternatively: Hexadecanoyl-[acp] + NADP+ <=> trans-Hexadec-2-enoyl-[acp] + NADPH + H+ (R04970, EC 1.3.1.10, 1.3.1.104). Catalysed by enoyl-[acyl-carrier protein] reductase I: fabI; enoyl-[acyl-carrier protein] reductase III: BMD_0405.

Reaction sequence 2 (genes listed for only part of it)
(1) Palmitoyl-CoA => trans-Hexadec-2-enoyl-CoA. Palmitoyl-CoA + FAD <=> trans-Hexadec-2-enoyl-CoA + FADH2 (R01279, EC 1.3.8.7). Catalysed by acyl-CoA dehydrogenase: BMD_2315.
(2) trans-Hexadec-2-enoyl-CoA <=> (S)-3-Hydroxyhexadecanoyl-CoA. (S)-3-Hydroxyhexadecanoyl-CoA <=> trans-Hexadec-2-enoyl-CoA + H2O (R04738, EC 4.2.1.17). Catalysed by enoyl-CoA hydratase: fadB (BMD_4718).
(3) (S)-3-Hydroxyhexadecanoyl-CoA <=> 3-Oxopalmitoyl-CoA. (S)-3-Hydroxyhexadecanoyl-CoA + NAD+ <=> 3-Oxopalmitoyl-CoA + NADH + H+ (R04737, EC 1.1.1.35). Catalysed by 3-hydroxyacyl-CoA dehydrogenase: fadN (BMD_4992).
(4) 3-Oxopalmitoyl-CoA <=> Tetradecanoyl-CoA + Acetyl-CoA. Tetradecanoyl-CoA + Acetyl-CoA <=> CoA + 3-Oxopalmitoyl-CoA (R03991, EC 2.3.1.16). Catalysed by acetyl-CoA acyltransferase: fadA (BMD_4991).
(5) Tetradecanoyl-CoA => trans-Tetradec-2-enoyl-CoA. Tetradecanoyl-CoA + FAD <=> trans-Tetradec-2-enoyl-CoA + FADH2 (R03990, EC 1.3.8.7). Catalysed by acyl-CoA dehydrogenase: BMD_2315.
(6) trans-Tetradec-2-enoyl-CoA <=> (S)-3-Hydroxytetradecanoyl-CoA. (S)-3-Hydroxytetradecanoyl-CoA <=> trans-Tetradec-2-enoyl-CoA + H2O (R04740, EC 4.2.1.17). Catalysed by enoyl-CoA hydratase: fadB.
(7) (S)-3-Hydroxytetradecanoyl-CoA <=> 3-Oxotetradecanoyl-CoA. (S)-3-Hydroxytetradecanoyl-CoA + NAD+ <=> 3-Oxotetradecanoyl-CoA + NADH (R04739, EC 1.1.1.35). Catalysed by 3-hydroxyacyl-CoA dehydrogenase: fadN.
(8) 3-Oxotetradecanoyl-CoA <=> Lauroyl-CoA + Acetyl-CoA. Lauroyl-CoA + Acetyl-CoA <=> CoA + 3-Oxotetradecanoyl-CoA (R03858, EC 2.3.1.16). Catalysed by acetyl-CoA acyltransferase: fadA.
(9) Lauroyl-CoA => 2-trans-Dodecenoyl-CoA. Lauroyl-CoA + FAD <=> 2-trans-Dodecenoyl-CoA + FADH2 (R03857, EC 1.3.8.7). Catalysed by acyl-CoA dehydrogenase: BMD_2315.
(10) 2-trans-Dodecenoyl-CoA <=> (S)-3-Hydroxydodecanoyl-CoA. (S)-3-Hydroxydodecanoyl-CoA <=> 2-trans-Dodecenoyl-CoA + H2O (R04170, EC 4.2.1.17). Catalysed by enoyl-CoA hydratase: fadB.
(11) (S)-3-Hydroxydodecanoyl-CoA <=> 3-Oxododecanoyl-CoA. (S)-3-Hydroxydodecanoyl-CoA + NAD+ <=> 3-Oxododecanoyl-CoA + NADH + H+ (R04741, EC 1.1.1.35). Catalysed by 3-hydroxyacyl-CoA dehydrogenase: fadN.
(12) 3-Oxododecanoyl-CoA <=> Decanoyl-CoA + Acetyl-CoA. Decanoyl-CoA + Acetyl-CoA <=> CoA + 3-Oxododecanoyl-CoA (R04742, EC 2.3.1.16). Catalysed by acetyl-CoA acyltransferase: fadA.
(13) Decanoyl-CoA => trans-Dec-2-enoyl-CoA. Decanoyl-CoA + FAD <=> trans-Dec-2-enoyl-CoA + FADH2 (R04754, EC 1.3.8.7). Catalysed by acyl-CoA dehydrogenase: BMD_2315.
(14) trans-Dec-2-enoyl-CoA <=> (S)-Hydroxydecanoyl-CoA. (S)-Hydroxydecanoyl-CoA <=> trans-Dec-2-enoyl-CoA + H2O (R04744, EC 4.2.1.17). Catalysed by enoyl-CoA hydratase: fadB.
(15) (S)-Hydroxydecanoyl-CoA <=> 3-Oxodecanoyl-CoA. (S)-Hydroxydecanoyl-CoA + NAD+ <=> 3-Oxodecanoyl-CoA + NADH + H+ (R04743, EC 1.1.1.35). Catalysed by 3-hydroxyacyl-CoA dehydrogenase: fadN.
(16) 3-Oxodecanoyl-CoA <=> Octanoyl-CoA + Acetyl-CoA. Octanoyl-CoA + Acetyl-CoA <=> CoA + 3-Oxodecanoyl-CoA (R03778, EC 2.3.1.16). Catalysed by acetyl-CoA acyltransferase: fadA.
(17) Octanoyl-CoA => trans-Oct-2-enoyl-CoA. Octanoyl-CoA + FAD <=> trans-Oct-2-enoyl-CoA + FADH2 (R03777, EC 1.3.8.7). Catalysed by acyl-CoA dehydrogenase: BMD_2315.
(18) trans-Oct-2-enoyl-CoA <=> (S)-3-Hydroxyoctanoyl-CoA. (S)-3-Hydroxyoctanoyl-CoA <=> trans-Oct-2-enoyl-CoA + H2O (R04746, EC 4.2.1.17). Catalysed by enoyl-CoA hydratase: fadB.
(19) (S)-3-Hydroxyoctanoyl-CoA <=> 3-Oxooctanoyl-CoA. (S)-3-Hydroxyoctanoyl-CoA + NAD+ <=> 3-Oxooctanoyl-CoA + NADH + H+ (R04745, EC 1.1.1.35). Catalysed by 3-hydroxyacyl-CoA dehydrogenase: fadN.
(20) 3-Oxooctanoyl-CoA <=> Hexanoyl-CoA + Acetyl-CoA. Hexanoyl-CoA + Acetyl-CoA <=> CoA + 3-Oxooctanoyl-CoA (R04747, EC 2.3.1.16). Catalysed by acetyl-CoA acyltransferase: fadA.
(21) Hexanoyl-CoA => trans-Hex-2-enoyl-CoA. Hexanoyl-CoA + FAD <=> trans-Hex-2-enoyl-CoA + FADH2 (R04751, EC 1.3.8.1, 1.3.8.7). Catalysed by butyryl-CoA dehydrogenase: acdA (BMD_5168); acyl-CoA dehydrogenase: BMD_2315.
(22) trans-Hex-2-enoyl-CoA <=> (S)-Hydroxyhexanoyl-CoA. Reaction R04749. No gene is listed for this step.
(23) (S)-Hydroxyhexanoyl-CoA <=> 3-Oxohexanoyl-CoA. (S)-Hydroxyhexanoyl-CoA + NAD+ <=> 3-Oxohexanoyl-CoA + NADH + H+ (R04748, EC 1.1.1.35). Catalysed by 3-hydroxyacyl-CoA dehydrogenase: fadN.
(24) 3-Oxohexanoyl-CoA <=> Butanoyl-CoA + Acetyl-CoA. Acetyl-CoA + Butanoyl-CoA <=> CoA + 3-Oxohexanoyl-CoA (R01177, EC 2.3.1.16, 2.3.1.9). Catalysed by acetyl-CoA C-acetyltransferase: BMD_2333, BMD_2484, BMD_4393, mmgA (BMD_5171); acetyl-CoA acyltransferase: fadA.
(25) Butanoyl-CoA <=> Crotonoyl-CoA. Butanoyl-CoA + FAD <=> FADH2 + Crotonoyl-CoA (R01175, EC 1.3.8.1, 1.3.8.7). Catalysed by butyryl-CoA dehydrogenase: acdA; acyl-CoA dehydrogenase: BMD_2315.
(26) Crotonoyl-CoA <=> (S)-3-Hydroxybutanoyl-CoA. (S)-3-Hydroxybutanoyl-CoA <=> Crotonoyl-CoA + H2O (R03026, EC 4.2.1.17). Catalysed by enoyl-CoA hydratase: fadB.
(27) (S)-3-Hydroxybutanoyl-CoA <=> Acetoacetyl-CoA. (S)-3-Hydroxybutanoyl-CoA + NAD+ <=> Acetoacetyl-CoA + NADH + H+ (R01975, EC 1.1.1.35). Catalysed by 3-hydroxyacyl-CoA dehydrogenase: fadN.
(28) Acetoacetyl-CoA <=> Acetyl-CoA. 2 Acetyl-CoA <=> CoA + Acetoacetyl-CoA (R00238, EC 2.3.1.16, 2.3.1.9). Catalysed by acetyl-CoA C-acetyltransferase: BMD_2333, BMD_2484, BMD_4393, mmgA; acetyl-CoA acyltransferase: fadA.

Reaction sequence 3 (genes listed for only part of it)
(1) Acetyl-CoA => Malonyl-CoA. ATP + Acetyl-CoA + HCO3- <=> ADP + Orthophosphate + Malonyl-CoA (R00742, EC 6.4.1.2). Catalysed by acetyl-CoA carboxylase, biotin carboxylase subunit: accC (BMD_2463), BMD_4277, accC (BMD_4447); acetyl-CoA carboxylase carboxyl transferase subunit alpha: accA (BMD_4761); acetyl-CoA carboxylase carboxyl transferase subunit beta: accD (BMD_4762); acetyl-CoA carboxylase biotin carboxyl carrier protein: accB (BMD_2464), BMD_4276, accB (BMD_4448).
(2) Malonyl-CoA => Malonyl-[acyl-carrier protein]. Malonyl-CoA + Acyl-carrier protein <=> CoA + Malonyl-[acyl-carrier protein] (R01626, EC 2.3.1.39). Catalysed by [acyl-carrier-protein] S-malonyltransferase: fabD (BMD_4209).
(3) From the substrate of step 1: Acetyl-CoA => Acetyl-[acyl-carrier protein]. Reaction R01624. No gene is listed for this step.
(4) Acetyl-[acyl-carrier protein] + Malonyl-[acyl-carrier protein] => Acetoacetyl-[acp]. Reaction R04355 (fabF), as in step 1 of reaction sequence 1.
* Alternative to steps 3-4: Acetyl-CoA + Malonyl-[acyl-carrier protein] => Acetoacetyl-[acp]. Acetyl-CoA + Malonyl-[acyl-carrier protein] <=> Acetoacetyl-[acp] + CoA + CO2 (R10707, EC 2.3.1.180). Catalysed by 3-oxoacyl-[acyl-carrier-protein] synthase III: fabH (BMD_0696), BMD_2082.

Further reactions
* Hexadecanoic acid => Palmitoyl-CoA. ATP + Hexadecanoic acid + CoA <=> AMP + Palmitoyl-CoA + Diphosphate (R01280, EC 6.2.1.3). Catalysed by long-chain-fatty-acid---CoA ligase: lcfA (BMD_0612), BMD_2317, BMD_2482, lcfA (BMD_4720).
* Hexadecanoyl-[acp] => 3-Oxostearoyl-[acp]. Hexadecanoyl-[acp] + Malonyl-[acyl-carrier protein] <=> 3-Oxostearoyl-[acp] + Acyl-carrier protein + CO2 (R07762, EC 2.3.1.179). Catalysed by 3-oxoacyl-[acyl-carrier-protein] synthase II: fabF.
* 3-Oxostearoyl-[acp] => (3R)-3-Hydroxyoctadecanoyl-[acyl-carrier protein]. 3-Oxostearoyl-[acp] + NADPH + H+ <=> (3R)-3-Hydroxyoctadecanoyl-[acyl-carrier protein] + NADP+ (R07763, EC 1.1.1.100). Catalysed by 3-oxoacyl-[acyl-carrier protein] reductase: fabG, BMD_1290, BMD_1976, BMD_2143, BMD_2704.
* (3R)-3-Hydroxyoctadecanoyl-[acyl-carrier protein] => (2E)-Octadecenoyl-[acp]. (3R)-3-Hydroxyoctadecanoyl-[acyl-carrier protein] <=> (2E)-Octadecenoyl-[acp] + H2O (R07764, EC 2.3.1.-, 4.2.1.-). Catalysed by 3-hydroxyacyl-[acyl-carrier-protein] dehydratase: fabZ.
* (2E)-Octadecenoyl-[acp] => Octadecanoyl-[acyl-carrier protein]. (2E)-Octadecenoyl-[acp] + NADH + H+ <=> Octadecanoyl-[acyl-carrier protein] + NAD+ (R07765, EC 1.3.1.9). Catalysed by enoyl-[acyl-carrier protein] reductase I: fabI.

The pathway described above: Fatty acid metabolism - Priestia megaterium DSM 319
KEGG pathway bmd01212
Class: Pathway map

Modules complete in this genome
* beta-Oxidation, acyl-CoA synthesis (M00086)
* Fatty acid biosynthesis, initiation (M00082)
* Fatty acid biosynthesis, elongation (M00083)
* beta-Oxidation (M00087)
